EMBL GEMs Clostridium stercorarium subsp stercorarium DSM 8532: Energy Metabolism
Organism: Clostridium stercorarium subsp stercorarium DSM 8532
5 reactions and 8 genes.
The model file names no subsystems; reactions are grouped by the subsystem or pathway that their identifiers have in BiGG, VMH, KEGG or MetaCyc, so a group may be only a fragment of its pathway.

reaction | equation | compartment | EC | gene rule | PMID
Quinon:iron(III) oxidoreductase | 2 Fe3+ [extracellular space] + Ubiquinol [cytosol] → 2 Fe2+ [extracellular space] + 2 H+ [extracellular space] + Ubiquinone [cytosol] | several | - | - | -
NADH dehydrogenase | 3 H+ [cytosol] + Nicotinamide adenine dinucleotide - reduced [cytosol] + Ubiquinone [cytosol] → Nicotinamide adenine dinucleotide [cytosol] + 2 H+ [extracellular space] + Ubiquinol [cytosol] | several | - | WP_015358629.1 or WP_015358632.1 or WP_015358633.1 | -
Succinate dehydrogenase cytochrome b | Flavin adenine dinucleotide reduced + Ubiquinone → Flavin adenine dinucleotide oxidized + Ubiquinol | cytosol | - | WP_015357770.1 or WP_015357773.1 | -
Rubredoxin oxidoreductase | Nicotinamide adenine dinucleotide - reduced + 2 Rubredoxin oxidized → H+ + Nicotinamide adenine dinucleotide + 2 Rubredoxin reduced | cytosol | - | (WP_015359327.1 and WP_015360285.1) or (WP_015359327.1 and WP_034837621.1) | -
Rubredoxin oxygen reductase | 4 H+ + O2 + 4 Rubredoxin reduced → 2 H2O + 4 Rubredoxin oxidized | cytosol | - | - | -